One subsystem of P3_H11 (Mvgnu/glyclact), a genome-scale metabolic model of an organism or community that the file does not name: 7 reactions and 8 genes.
The model file names no subsystems; reactions are grouped by the subsystem or pathway that their identifiers have in BiGG, VMH, KEGG or MetaCyc, so a group may be only a fragment of its pathway.

reaction | equation | compartment | EC | gene rule | PMID
6PHBG_2 | Cellobiose 6 phosphate C12H21O14P + H2O => D-Glucose 6-phosphate + D-Glucose + 2 H+ | cytosol | - | FBBCLEJG_00842 | -
Maltose 6  phosphate glucosidase | H2O + Maltose 6'-phosphate <=> D-Glucose 6-phosphate + D-Glucose | cytosol | 3.2.1.122 | - | -
Beta-glucosidase | Cellobiose + H2O <=> 2 D-Glucose | cytosol | 3.2.1.21, 3.2.1.74 | FBBCLEJG_01289 | -
Beta-glucoside kinase | ATP + Cellobiose + H2O => ADP + D-Glucose 6-phosphate + D-Glucose + H+ | cytosol | - | FBBCLEJG_01814 | -
Alpha glucosidase | H2O + Maltose => 2 D-Glucose | cytosol | 3.2.1.20 | FBBCLEJG_00849 or FBBCLEJG_02121 | -
Maltose phosphorylase | Maltose + Phosphate => Beta D Glucose 1 phosphate + D-Glucose | cytosol | 2.4.1.8 | FBBCLEJG_00504 or FBBCLEJG_00848 | -
MNXR86162 | Maltose + Phosphate => H2O + Maltose 6'-phosphate | cytosol | - | FBBCLEJG_01224 | -

Genes: FBBCLEJG_00842, FBBCLEJG_01289, FBBCLEJG_01814, FBBCLEJG_00849, FBBCLEJG_02121, FBBCLEJG_00504, FBBCLEJG_00848, FBBCLEJG_01224

Subsystem: Starch and sucrose metabolism